A KEGG organism pathway
Organism: Thermococcus gorgonarius (Prokaryotes > Archaea > Methanobacteriota > Thermococcus) (part 3 of 3)
The steps and any description are KEGG's general ones. This genome's genes are matched to them by orthology.

[Further reactions]
  Acetyl phosphate <=> Acetate. Acetyl phosphate + H2O <=> Acetate + Orthophosphate (R00317, EC 3.6.1.7). Catalysed by acylphosphatase: A3K92_07515.
  L-Cysteate <=> 3-Sulfopyruvate. L-Cysteate + 2-Oxoglutarate <=> 3-Sulfopyruvate + L-Glutamate (R02433, EC 2.6.1.1). Catalysed by aspartate aminotransferase: A3K92_02075.
  3-Sulfinylpyruvate <=> 3-Sulfino-L-alanine. 3-Sulfino-L-alanine + 2-Oxoglutarate <=> 3-Sulfinylpyruvate + L-Glutamate (R02619, EC 2.6.1.1). Catalysed by aspartate aminotransferase: A3K92_02075.
  Mercaptopyruvate <=> L-Cysteine. L-Cysteine + 2-Oxoglutarate <=> Mercaptopyruvate + Glutamate (R00896, EC 2.6.1.1). Catalysed by aspartate aminotransferase: A3K92_02075.
  Phosphoenolpyruvate <=> Pyruvate. Nucleoside triphosphate + Pyruvate <=> NDP + Phosphoenolpyruvate (R02320, EC 2.7.1.40). Catalysed by pyruvate kinase: A3K92_02730.
  Oxaloacetate <=> L-Aspartate. L-Aspartate + H2O + Oxygen <=> Oxaloacetate + Ammonia + Hydrogen peroxide (R00357, EC 1.4.3.16). Catalysed by L-aspartate oxidase: A3K92_06175.
  Oxaloacetate <=> Pyruvate. Oxaloacetate + 2 Sodium cation <=> Pyruvate + CO2 + 2 Sodium cation (R12212, EC 7.2.4.2). Catalysed by carboxybiotin decarboxylase: A3K92_00515.
  Glyoxylate <=> Glycolate. Glycolate + NAD+ <=> Glyoxylate + NADH + H+ (R00717, EC 1.1.1.26). Catalysed by glyoxylate reductase: A3K92_01855, A3K92_06615.
  5'-Methylthioadenosine <=> 5'-S-Methyl-5'-thioinosine. 5'-Methylthioadenosine + H2O <=> 5'-S-Methyl-5'-thioinosine + Ammonia (R09660, EC 3.5.4.31). Catalysed by 5-methylthioadenosine/S-adenosylhomocysteine deaminase: A3K92_05800, A3K92_09005.
  (S)-3-Hydroxyisobutyrate <=> (S)-Methylmalonate semialdehyde. (S)-3-Hydroxyisobutyrate + NAD+ <=> (S)-Methylmalonate semialdehyde + NADH + H+ (R05066, EC 1.1.1.31). Catalysed by 3-hydroxyisobutyrate dehydrogenase: A3K92_08215.
  GDP <=> GTP. GTP + Pyruvate <=> GDP + Phosphoenolpyruvate (R00430, EC 2.7.1.40). Catalysed by pyruvate kinase: A3K92_02730.
  GTP <=> 3',5'-Cyclic GMP. GTP <=> 3',5'-Cyclic GMP + Diphosphate (R00434, EC 4.6.1.1). Catalysed by adenylate cyclase, class 2: A3K92_03350, A3K92_05975.
  Xanthosine 5'-phosphate <=> Xanthosine. Xanthosine 5'-phosphate + H2O <=> Xanthosine + Orthophosphate (R02719, EC 3.1.3.5). Catalysed by 5'/3'-nucleotidase: A3K92_02965.
  dGTP <=> dGMP. dGTP + H2O <=> dGMP + Diphosphate (R01855, EC 3.6.1.-). Catalysed by XTP/dITP diphosphohydrolase: A3K92_08845.
  Deoxyguanosine <=> dGMP. dGMP + H2O <=> Deoxyguanosine + Orthophosphate (R01968, EC 3.1.3.5). Catalysed by 5'/3'-nucleotidase: A3K92_02965.
  GTP <=> 7,8-Dihydroneopterin 2',3'-cyclic phosphate. GTP + H2O <=> 7,8-Dihydroneopterin 2',3'-cyclic phosphate + Formate + Diphosphate (R10348, EC 3.5.4.39). Catalysed by GTP cyclohydrolase IV: A3K92_04210.
  Dihydroneopterin phosphate <=> 6-(Hydroxymethyl)-7,8-dihydropterin. Dihydroneopterin phosphate <=> 6-(Hydroxymethyl)-7,8-dihydropterin + Glycolaldehyde phosphate (R11718, EC 4.1.2.59). Catalysed by dihydroneopterin phosphate aldolase: A3K92_03845.
  Adenylyl sulfate <=> P1,P4-Bis(5'-adenosyl)tetraphosphate. Adenylyl sulfate + ATP <=> Sulfate + P1,P4-Bis(5'-adenosyl)tetraphosphate (R01618, EC 2.7.7.53). Catalysed by ATP adenylyltransferase: A3K92_00450, A3K92_05820.
  P1,P4-Bis(5'-adenosyl)tetraphosphate <=> ADP. ADP + ATP <=> Orthophosphate + P1,P4-Bis(5'-adenosyl)tetraphosphate (R00126, EC 2.7.7.53). Catalysed by ATP adenylyltransferase: A3K92_00450, A3K92_05820.
  ATP <=> 3',5'-Cyclic AMP. ATP <=> 3',5'-Cyclic AMP + Diphosphate (R00089, EC 4.6.1.1). Catalysed by adenylate cyclase, class 2: A3K92_03350, A3K92_05975.
  dATP <=> dADP. dATP + Pyruvate <=> dADP + Phosphoenolpyruvate (R01138, EC 2.7.1.40). Catalysed by pyruvate kinase: A3K92_02730.
  dADP <=> dAMP. ATP + dAMP <=> ADP + dADP (R01547, EC 2.7.4.3). Catalysed by adenylate kinase: A3K92_00770, A3K92_01590, A3K92_05700; adenylate kinase: A3K92_02305.
  dAMP <=> Deoxyadenosine. dAMP + H2O <=> Deoxyadenosine + Orthophosphate (R02088, EC 3.1.3.5). Catalysed by 5'/3'-nucleotidase: A3K92_02965.
  Hydrogen sulfide <=> Sulfur. Hydrogen sulfide + NAD+ <=> Sulfur + NADH + H+ (R10419, EC 1.8.1.18). Catalysed by CoA-dependent NAD(P)H sulfur oxidoreductase: A3K92_02810.
  Hydrogen sulfide <=> Sulfur. Hydrogen sulfide + NADP+ <=> Sulfur + NADPH + H+ (R10438, EC 1.8.1.18). Catalysed by CoA-dependent NAD(P)H sulfur oxidoreductase: A3K92_02810.
  Cob(I)yrinate a,c diamide <=> Adenosyl cobyrinate a,c diamide. Cob(I)yrinate a,c diamide + ATP <=> Adenosyl cobyrinate a,c diamide + Triphosphate (R05220, EC 2.5.1.17). Catalysed by cob(I)alamin adenosyltransferase: A3K92_04000; cob(I)alamin adenosyltransferase: A3K92_08395.
  3-Methyl-2-oxobutanoic acid <=> L-Valine. L-Valine + Pyruvate <=> 3-Methyl-2-oxobutanoic acid + L-Alanine (R01215, EC 2.6.1.66). Catalysed by alanine-synthesizing transaminase: A3K92_05825.
  2-Oxobutanoate <=> Propanoyl-CoA. 2 Oxidized ferredoxin + 2-Oxobutanoate + CoA <=> 2 Reduced ferredoxin + Propanoyl-CoA + CO2 + 2 H+ (R01199, EC 1.2.7.1). Catalysed by pyruvate ferredoxin oxidoreductase alpha subunit: porA; pyruvate ferredoxin oxidoreductase beta subunit: A3K92_07985; pyruvate ferredoxin oxidoreductase delta subunit: porD; 2-oxoisovalerate/pyruvate ferredoxin oxidoreductase gamma subunit: A3K92_07955.
  (S)-3-Methyl-2-oxopentanoic acid <=> (S)-2-Methylbutanoyl-CoA. (S)-3-Methyl-2-oxopentanoic acid + CoA + 2 Oxidized ferredoxin <=> (S)-2-Methylbutanoyl-CoA + CO2 + 2 Reduced ferredoxin + H+ (R08567, EC 1.2.7.7). Catalysed by 2-oxoisovalerate ferredoxin oxidoreductase alpha subunit: porA (A3K92_07965); 2-oxoisovalerate ferredoxin oxidoreductase beta subunit: A3K92_07970; 2-oxoisovalerate ferredoxin oxidoreductase delta subunit: vorD (A3K92_07960); 2-oxoisovalerate/pyruvate ferredoxin oxidoreductase gamma subunit: A3K92_07955.
  D-Fructose 1-phosphate <=> Glycerone phosphate. D-Fructose 1-phosphate <=> Glycerone phosphate + D-Glyceraldehyde (R02568, EC 4.1.2.13). Catalysed by fructose 1,6-bisphosphate aldolase/phosphatase: A3K92_09140; fructose-bisphosphate aldolase, class I: A3K92_05130.
  beta-D-Glucose <=> beta-D-Glucose 6-phosphate. beta-D-Glucose + ADP <=> beta-D-Glucose 6-phosphate + AMP (R09086, EC 2.7.1.147). Catalysed by ADP-dependent phosphofructokinase/glucokinase: A3K92_05080, A3K92_05775.
  CTP <=> CMP. CTP + H2O <=> CMP + Diphosphate (R00515, EC 3.6.1.-). Catalysed by nucleoside triphosphate pyrophosphatase: A3K92_00955.
  CMP <=> Cytidine. CMP + H2O <=> Cytidine + Orthophosphate (R00511, EC 3.1.3.5). Catalysed by 5'/3'-nucleotidase: A3K92_02965.
  CMP <=> Cytidine. ATP + Cytidine <=> ADP + CMP (R00513, EC 2.7.1.213). Catalysed by cytidine kinase: A3K92_08745.
  CDP <=> CMP. ATP + CMP <=> ADP + CDP (R00512, EC 2.7.4.25). Catalysed by CMP/dCMP kinase: A3K92_00785.
  dCTP <=> dUTP. dCTP + H2O <=> dUTP + Ammonia (R02325, EC 3.5.4.13). Catalysed by dCTP deaminase: A3K92_07735.
  dUDP <=> dUMP. ATP + dUMP <=> ADP + dUDP (R02098, EC 2.7.4.9). Catalysed by dTMP kinase: A3K92_01230.
  dUMP <=> dCMP. dCMP + H2O <=> dUMP + Ammonia (R01663, EC 3.5.4.12). Catalysed by dCMP deaminase: A3K92_06050.
  Glutaconyl-1-CoA <=> Crotonoyl-CoA. Glutaconyl-1-CoA <=> Crotonoyl-CoA + CO2 (R03028, EC 1.3.8.6, 7.2.4.5). Catalysed by carboxybiotin decarboxylase: A3K92_00515.
  L-Serine <=> 5,10-Methylenetetrahydromethanopterin. L-Serine + 5,6,7,8-Tetrahydromethanopterin <=> 5,10-Methylenetetrahydromethanopterin + Glycine + H2O (R09099, EC 2.1.2.1). Catalysed by glycine hydroxymethyltransferase: A3K92_04825.
  alpha-D-Ribose 1-phosphate <=> D-Ribose 5-phosphate (R01057, EC 5.4.2.2, 5.4.2.7). Catalysed by phosphomannomutase / phosphoglucomutase: A3K92_05765; phosphopentomutase: A3K92_06255.
  UMP <=> UTP. UTP + H2O <=> UMP + Diphosphate (R00662, EC 3.6.1.-). Catalysed by nucleoside triphosphate pyrophosphatase: A3K92_00955.
  UMP <=> Uridine. UMP + H2O <=> Uridine + Orthophosphate (R00963, EC 3.1.3.5). Catalysed by 5'/3'-nucleotidase: A3K92_02965.
  UMP <=> Uracil. UMP + Diphosphate <=> Uracil + 5-Phospho-alpha-D-ribose 1-diphosphate (R00966, EC 2.4.2.9). Catalysed by uracil phosphoribosyltransferase: A3K92_04955.
  Riboflavin <=> FMN. CTP + Riboflavin <=> CDP + FMN (R08574, EC 2.7.1.161). Catalysed by riboflavin kinase, archaea type: A3K92_04470.
  Thiamin diphosphate <=> Thiamin monophosphate. Thiamin diphosphate + H2O <=> Thiamin monophosphate + Orthophosphate (R00615, EC 3.6.1.15). Catalysed by nucleoside-triphosphatase: A3K92_02750.
  Thiamin diphosphate <=> Thiamin triphosphate. Thiamin diphosphate + ADP <=> Thiamin triphosphate + AMP (R11319, EC 2.7.4.3). Catalysed by adenylate kinase: A3K92_00770, A3K92_01590, A3K92_05700.
  Inositol 1-phosphate <=> myo-Inositol. Inositol 1-phosphate + H2O <=> myo-Inositol + Orthophosphate (R01185, EC 3.1.3.25). Catalysed by myo-inositol-1(or 4)-monophosphatase: A3K92_04965.
  L-Aspartate 4-semialdehyde <=> L-Homocysteine. Hydrogen sulfide + L-Aspartate 4-semialdehyde + 2 Reduced ferredoxin + 2 H+ <=> L-Homocysteine + H2O + 2 Oxidized ferredoxin (R12505, EC 2.8.1.16). Catalysed by L-aspartate semialdehyde sulfurtransferase ferredoxin: A3K92_03950.
  D-Glucose + ADP-glucose <=> alpha,alpha-Trehalose. ADP-glucose + D-Glucose <=> alpha,alpha-Trehalose + ADP (R08946, EC 2.4.1.245). Catalysed by trehalose synthase: A3K92_06315.
  UDP-glucose <=> alpha,alpha-Trehalose. UDP-glucose + D-Glucose <=> alpha,alpha-Trehalose + UDP (R11306, EC 2.4.1.245). Catalysed by trehalose synthase: A3K92_06315.
  Adenosyl cobyrinate hexaamide <=> Adenosyl cobinamide. Adenosyl cobyrinate hexaamide + (R)-1-Aminopropan-2-ol <=> Adenosyl cobinamide + H2O (R05226, EC 3.5.1.90). Catalysed by adenosylcobinamide hydrolase: A3K92_03405.
  Nicotinate D-ribonucleotide <=> Nicotinate. Nicotinate D-ribonucleotide + Diphosphate + ADP + Orthophosphate <=> Nicotinate + 5-Phospho-alpha-D-ribose 1-diphosphate + ATP + H2O + H+ (R01724, EC 6.3.4.21). Catalysed by nicotinate phosphoribosyltransferase: A3K92_06965.
  Nicotinate <=> Nicotinamide. Nicotinamide + H2O <=> Nicotinate + Ammonia (R01268, EC 3.5.1.19). Catalysed by nicotinamidase/pyrazinamidase: A3K92_03585.
  Nicotinate D-ribonucleotide <=> Nicotinate D-ribonucleoside. Nicotinate D-ribonucleotide + H2O <=> Nicotinate D-ribonucleoside + Orthophosphate (R03346, EC 3.1.3.5). Catalysed by 5'/3'-nucleotidase: A3K92_02965.
  NAD+ <=> NADP+. ATP + NAD+ <=> ADP + NADP+ (R00104, EC 2.7.1.23). Catalysed by NAD+ kinase: ppnK (A3K92_07865).
  NAD+ <=> Nicotinamide. NAD+ + Histone N6-acetyl-L-lysine + H2O <=> Nicotinamide + Histone-L-lysine + O-Acetyl-ADP-ribose + H+ (R10633, EC 2.3.1.286). Catalysed by NAD-dependent protein deacetylase/lipoamidase: A3K92_04815.
  NAD+ <=> Nicotinamide. NAD+ + Protein N6-acetyl-L-lysine + H2O <=> Nicotinamide + Protein lysine + O-Acetyl-ADP-ribose + H+ (R10634, EC 2.3.1.286). Catalysed by NAD-dependent protein deacetylase/lipoamidase: A3K92_04815.
  dGDP <=> dGTP. dGTP + Pyruvate <=> dGDP + Phosphoenolpyruvate (R01858, EC 2.7.1.40). Catalysed by pyruvate kinase: A3K92_02730.
  dCDP <=> dCMP. ATP + dCMP <=> ADP + dCDP (R01665, EC 2.7.4.25). Catalysed by CMP/dCMP kinase: A3K92_00785.
  4-Methyl-2-oxopentanoate <=> 3-Methylbutanoyl-CoA. 4-Methyl-2-oxopentanoate + CoA + 2 Oxidized ferredoxin <=> 3-Methylbutanoyl-CoA + CO2 + 2 Reduced ferredoxin + H+ (R08566, EC 1.2.7.7). Catalysed by 2-oxoisovalerate ferredoxin oxidoreductase alpha subunit: porA; 2-oxoisovalerate ferredoxin oxidoreductase beta subunit: A3K92_07970; 2-oxoisovalerate ferredoxin oxidoreductase delta subunit: vorD; 2-oxoisovalerate/pyruvate ferredoxin oxidoreductase gamma subunit: A3K92_07955.
  Formate <=> CO2. Formate + NAD+ <=> H+ + CO2 + NADH (R00519, EC 1.17.1.9). Catalysed by formate dehydrogenase iron-sulfur subunit: A3K92_08045.
  Indole <=> L-Tryptophan. L-Serine + Indole <=> L-Tryptophan + H2O (R00674, EC 4.2.1.20). Catalysed by tryptophan synthase beta chain: A3K92_01670.
  O-Phospho-L-serine <=> L-Serine. ADP + L-Serine <=> AMP + O-Phospho-L-serine (R12342, EC 2.7.1.226). Catalysed by L-serine kinase (ADP): A3K92_01295.
  Thymidine <=> dTMP. ATP + Thymidine <=> ADP + dTMP (R01567, EC 2.7.1.21). Catalysed by thymidine kinase: A3K92_06770.
  dTTP <=> dTMP. dTTP + H2O <=> dTMP + Diphosphate (R11323, EC 3.6.1.-). Catalysed by nucleoside triphosphate pyrophosphatase: A3K92_00955.
  Thymidine <=> dTMP. dTMP + H2O <=> Thymidine + Orthophosphate (R01569, EC 3.1.3.5). Catalysed by 5'/3'-nucleotidase: A3K92_02965.
  Biotin <=> Biotinyl-5'-AMP. ATP + Biotin <=> Diphosphate + Biotinyl-5'-AMP (R01074, EC 6.3.4.15). Catalysed by BirA family transcriptional regulator, biotin operon repressor / biotin---[acetyl-CoA-carboxylase] ligase: A3K92_05140.
  Biotinyl-5'-AMP <=> Holo-[carboxylase]. Biotinyl-5'-AMP + Apo-[carboxylase] <=> AMP + Holo-[carboxylase] (R05145, EC 6.3.4.15). Catalysed by BirA family transcriptional regulator, biotin operon repressor / biotin---[acetyl-CoA-carboxylase] ligase: A3K92_05140.
  Starch <=> Dextrin. Starch <=> Dextrin + Maltose (R02112, EC 3.2.1.133). Catalysed by cyclomaltodextrinase / maltogenic alpha-amylase / neopullulanase: A3K92_02180, A3K92_06290.
  Starch <=> Cyclomaltodextrin (R11260, EC 2.4.1.19). Catalysed by cyclomaltodextrin glucanotransferase: A3K92_00110.
  Cyclomaltodextrin <=> Maltodextrin. Cyclomaltodextrin + H2O <=> Maltodextrin (R03122, EC 3.2.1.54). Catalysed by cyclomaltodextrinase / maltogenic alpha-amylase / neopullulanase: A3K92_02180, A3K92_06290.
  Maltodextrin <=> Maltose. Maltodextrin + H2O <=> Maltose (R11262, EC 3.2.1.133). Catalysed by cyclomaltodextrinase / maltogenic alpha-amylase / neopullulanase: A3K92_02180, A3K92_06290.
  Maltose <=> D-Glucose. Amylose + n D-Glucose <=> n Maltose (R05196, EC 2.4.1.25). Catalysed by 4-alpha-glucanotransferase: A3K92_00060.
  S-Adenosyl-L-homocysteine <=> S-Inosyl-L-homocysteine. S-Adenosyl-L-homocysteine + H2O <=> S-Inosyl-L-homocysteine + Ammonia (R00193, EC 3.5.4.28). Catalysed by 5-methylthioadenosine/S-adenosylhomocysteine deaminase: A3K92_05800, A3K92_09005.
  Reduced FMN <=> Prenylated FMNH2. Dimethylallyl phosphate + Reduced FMN <=> Prenylated FMNH2 + Orthophosphate (R11225, EC 2.5.1.129). Catalysed by flavin prenyltransferase: A3K92_05965.
  Molybdoenzyme molybdenum cofactor <=> Guanylyl molybdenum cofactor. Molybdoenzyme molybdenum cofactor + GTP <=> Guanylyl molybdenum cofactor + Diphosphate (R11581, EC 2.7.7.77). Catalysed by molybdenum cofactor guanylyltransferase: A3K92_08090.
  5-Oxoproline <=> L-Glutamate. ATP + 5-Oxoproline + 2 H2O <=> ADP + Orthophosphate + L-Glutamate (R00251, EC 3.5.2.9). Catalysed by 5-oxoprolinase (ATP-hydrolysing) subunit A: A3K92_02315.
  Propanoate <=> Propanoyl-CoA. ATP + Propanoate + CoA <=> ADP + Orthophosphate + Propanoyl-CoA (R00920, EC 6.2.1.13). Catalysed by acetate---CoA ligase (ADP-forming) subunit alpha: A3K92_02225, A3K92_03470, A3K92_07265, A3K92_08370; acetate---CoA ligase (ADP-forming) subunit beta: A3K92_03475, A3K92_04695.
  Propanoate <=> Propanoyl-CoA. ATP + Propanoate + CoA <=> AMP + Diphosphate + Propanoyl-CoA (R00925, EC 6.2.1.1). Catalysed by acetyl-CoA synthetase: A3K92_07995.
  myo-Inositol 4-phosphate <=> myo-Inositol. myo-Inositol 4-phosphate + H2O <=> myo-Inositol + Orthophosphate (R01186, EC 3.1.3.25). Catalysed by myo-inositol-1(or 4)-monophosphatase: A3K92_04965.
  1D-myo-Inositol 3-phosphate <=> CDP-1L-myo-inositol. CTP + 1D-myo-Inositol 3-phosphate <=> Diphosphate + CDP-1L-myo-inositol (R09669, EC 2.7.7.74). Catalysed by 1L-myo-inositol 1-phosphate cytidylyltransferase / CDP-L-myo-inositol myo-inositolphosphotransferase: A3K92_01915.
  CDP-1L-myo-inositol <=> Bis(1L-myo-inositol)-3,1'-phosphate 1-phosphate. CDP-1L-myo-inositol + 1D-myo-Inositol 3-phosphate <=> CMP + Bis(1L-myo-inositol)-3,1'-phosphate 1-phosphate (R09670, EC 2.7.8.34). Catalysed by 1L-myo-inositol 1-phosphate cytidylyltransferase / CDP-L-myo-inositol myo-inositolphosphotransferase: A3K92_01915.
  3'-Phosphoadenylyl sulfate <=> Adenylyl sulfate. 3'-Phosphoadenylyl sulfate + H2O <=> Adenylyl sulfate + Orthophosphate (R00508, EC 3.1.3.7). Catalysed by bifunctional oligoribonuclease and PAP phosphatase NrnA: A3K92_03690.
  Lactose <=> alpha-D-Glucose + D-Galactose. Lactose + H2O <=> alpha-D-Glucose + D-Galactose (R01678, EC 3.2.1.23). Catalysed by beta-galactosidase: A3K92_03745, A3K92_03780.
  sn-Glycerol 3-phosphate <=> Glycerol. ATP + Glycerol <=> ADP + sn-Glycerol 3-phosphate (R00847, EC 2.7.1.30). Catalysed by glycerol kinase: A3K92_02665.
  sn-Glycerol 3-phosphate <=> Glycerone phosphate. sn-Glycerol 3-phosphate + FAD <=> Glycerone phosphate + FADH2 (R00848, EC 1.1.5.3). Catalysed by glycerol-3-phosphate dehydrogenase: A3K92_01715.
  [Glycine cleavage system H]-N6-octanoyl-L-lysine <=> Dihydrolipoylprotein (R12691). Catalysed by lipoyl synthase: A3K92_08430; lipoyl synthase: A3K92_04120.
  D-Glucose 6-phosphate <=> D-Fructose 6-phosphate (R00771, EC 5.3.1.9). Catalysed by glucose-6-phosphate isomerase, archaeal: A3K92_05840.
  D-Glucose 6-phosphate <=> 1D-myo-Inositol 3-phosphate (R07324, EC 5.5.1.4). Catalysed by myo-inositol-1-phosphate synthase: A3K92_01920.
  Lactosylceramide <=> Glucosylceramide. Lactosylceramide + H2O <=> Glucosylceramide + D-Galactose (R03355, EC 3.2.1.23). Catalysed by beta-galactosidase: A3K92_03745, A3K92_03780.
  L-Fuculose 1-phosphate <=> Glycerone phosphate. L-Fuculose 1-phosphate <=> Glycerone phosphate + (S)-Lactaldehyde (R02262, EC 4.1.2.17). Catalysed by L-fuculose-phosphate aldolase: A3K92_08405.
  L-Asparagine <=> L-Aspartate. L-Asparagine + H2O <=> L-Aspartate + Ammonia (R00485, EC 3.5.1.1). Catalysed by L-asparaginase: A3K92_04305; L-asparaginase / beta-aspartyl-peptidase: A3K92_04130.
  L-Asparagine <=> L-Aspartate. ATP + L-Aspartate + L-Glutamine + H2O <=> AMP + Diphosphate + L-Asparagine + L-Glutamate (R00578, EC 6.3.5.4). Catalysed by asparagine synthase (glutamine-hydrolysing): A3K92_00980.
  ITP <=> IDP. ITP + H2O <=> IDP + Orthophosphate (R00719, EC 3.6.1.73). Catalysed by inosine/xanthosine triphosphatase: yjjX (A3K92_06385).
  ITP <=> IMP. ITP + H2O <=> IMP + Diphosphate (R00720, EC 3.6.1.66). Catalysed by XTP/dITP diphosphohydrolase: A3K92_08845.
  ITP <=> IDP. ATP + IDP <=> ADP + ITP (R00722, EC 2.7.4.6). Catalysed by nucleoside-diphosphate kinase: A3K92_01825.
  Dolichyl phosphate D-mannose <=> GDP-mannose + Dolichyl phosphate. GDP-mannose + Dolichyl phosphate <=> GDP + Dolichyl phosphate D-mannose (R01009, EC 2.4.1.83). Catalysed by dolichol-phosphate mannosyltransferase: A3K92_04015.
  Cob(I)alamin <=> Cobamide coenzyme. ATP + Cob(I)alamin <=> Triphosphate + Cobamide coenzyme (R01492, EC 2.5.1.17). Catalysed by cob(I)alamin adenosyltransferase: A3K92_04000; cob(I)alamin adenosyltransferase: A3K92_08395.
  Deoxycytidine <=> dCMP. dCMP + H2O <=> Deoxycytidine + Orthophosphate (R01664, EC 3.1.3.5). Catalysed by 5'/3'-nucleotidase: A3K92_02965.
  (R)-S-Lactoylglutathione <=> (R)-Lactate. (R)-S-Lactoylglutathione + H2O <=> Glutathione + (R)-Lactate (R01736, EC 3.1.2.6). Catalysed by hydroxyacylglutathione hydrolase: A3K92_01950.
  Nicotinamide-beta-riboside <=> Nicotinamide D-ribonucleotide. Nicotinamide D-ribonucleotide + H2O <=> Nicotinamide-beta-riboside + Orthophosphate (R02323, EC 3.1.3.5). Catalysed by 5'/3'-nucleotidase: A3K92_02965.
  Nicotinamide D-ribonucleotide <=> NAD+. ATP + Nicotinamide D-ribonucleotide <=> Diphosphate + NAD+ (R00137, EC 2.7.7.1). Catalysed by nicotinamide-nucleotide adenylyltransferase: A3K92_02430.
  Deoxyuridine <=> dUMP. ATP + Deoxyuridine <=> ADP + dUMP (R02099, EC 2.7.1.21). Catalysed by thymidine kinase: A3K92_06770.
  Deoxyuridine <=> dUMP. dUMP + H2O <=> Deoxyuridine + Orthophosphate (R02102, EC 3.1.3.5). Catalysed by 5'/3'-nucleotidase: A3K92_02965.
  Deoxyuridine <=> Uracil. Deoxyuridine + Orthophosphate <=> Uracil + 2-Deoxy-D-ribose 1-phosphate (R02484, EC 2.4.2.3). Catalysed by uridine phosphorylase: A3K92_01350.
  beta-D-Fructose 6-phosphate <=> alpha-D-Glucose 6-phosphate. alpha-D-Glucose 6-phosphate <=> beta-D-Fructose 6-phosphate (R02740, EC 5.3.1.9). Catalysed by glucose-6-phosphate isomerase, archaeal: A3K92_05840.
  2-Deoxy-D-ribose 1-phosphate <=> 2-Deoxy-D-ribose 5-phosphate (R02749, EC 5.4.2.7). Catalysed by phosphopentomutase: A3K92_06255.
  2-Deoxy-D-ribose 5-phosphate <=> D-Glyceraldehyde 3-phosphate. 2-Deoxy-D-ribose 5-phosphate <=> D-Glyceraldehyde 3-phosphate + Acetaldehyde (R01066, EC 4.1.2.4). Catalysed by deoxyribose-phosphate aldolase: A3K92_08815.
  3-Oxoacyl-[acyl-carrier protein] <=> (3R)-3-Hydroxyacyl-[acyl-carrier protein]. (3R)-3-Hydroxyacyl-[acyl-carrier protein] + NADP+ <=> 3-Oxoacyl-[acyl-carrier protein] + NADPH + H+ (R02767, EC 1.1.1.100). Catalysed by 3-oxoacyl-[acyl-carrier protein] reductase: A3K92_01905, A3K92_04620, A3K92_05490.
  XTP <=> Xanthosine 5'-phosphate. XTP + H2O <=> Xanthosine 5'-phosphate + Diphosphate (R02720, EC 3.6.1.66). Catalysed by XTP/dITP diphosphohydrolase: A3K92_08845.
  3'-AMP <=> Adenosine. 3'-AMP + H2O <=> Adenosine + Orthophosphate (R01562, EC 3.1.3.6). Catalysed by 5'/3'-nucleotidase: A3K92_02965.
  3'-UMP <=> Uridine. 3'-UMP + H2O <=> Uridine + Orthophosphate (R01877, EC 3.1.3.6). Catalysed by 5'/3'-nucleotidase: A3K92_02965.
  Carbamate <=> Carbamoyl phosphate. ATP + Carbamate <=> ADP + Carbamoyl phosphate (R01395, EC 2.7.2.2). Catalysed by carbamate kinase: A3K92_09155.
  L-Selenocysteine <=> L-Alanine + Hydrogen selenide. L-Selenocysteine + Reduced acceptor <=> Hydrogen selenide + L-Alanine + Acceptor (R03599, EC 4.4.1.16). Catalysed by cysteine desulfurase / selenocysteine lyase: A3K92_04785.
  Glutaminyl-tRNA <=> L-Glutamyl-tRNA(Gln). Glutaminyl-tRNA + L-Glutamate + Orthophosphate + ADP <=> L-Glutamyl-tRNA(Gln) + L-Glutamine + ATP + H2O (R03905, EC 6.3.5.7). Catalysed by glutamyl-tRNA(Gln) amidotransferase subunit E: A3K92_04490; glutamyl-tRNA(Gln) amidotransferase subunit D: A3K92_04485.
  3'-CMP <=> Cytidine. 3'-CMP + H2O <=> Cytidine + Orthophosphate (R02370, EC 3.1.3.6). Catalysed by 5'/3'-nucleotidase: A3K92_02965.
  L-Selenomethionine <=> Selenomethionyl-tRNA(Met). ATP + L-Selenomethionine + tRNA(Met) <=> AMP + Diphosphate + Selenomethionyl-tRNA(Met) (R04773, EC 6.1.1.10). Catalysed by methionyl-tRNA synthetase: A3K92_03835.
  Guanosine 3'-phosphate <=> Guanosine. Guanosine 3'-phosphate + H2O <=> Guanosine + Orthophosphate (R02148, EC 3.1.3.6). Catalysed by 5'/3'-nucleotidase: A3K92_02965.
  Chloroacetic acid <=> Glycolate. Chloroacetic acid + H2O <=> Glycolate + Hydrochloric acid (R05287, EC 3.8.1.2). Catalysed by 2-haloacid dehalogenase: A3K92_06095.
  (R)-Lipoate <=> Lipoyl-AMP. ATP + (R)-Lipoate <=> Diphosphate + Lipoyl-AMP (R07770, EC 6.3.1.20). Catalysed by lipoate---protein ligase: A3K92_05290, A3K92_09120.
  (R)-Lipoate <=> Enzyme N6-(lipoyl)lysine. ATP + (R)-Lipoate + [Lipoyl-carrier protein]-L-lysine <=> Protein N6-(lipoyl)lysine + AMP + Diphosphate (R11143, EC 6.3.1.20). Catalysed by lipoate---protein ligase: A3K92_05290, A3K92_09120.
  (R)-Lipoate <=> Lipoylprotein. ATP + (R)-Lipoate + Glycine cleavage system H <=> Lipoylprotein + AMP + Diphosphate (R12433, EC 6.3.1.20). Catalysed by lipoate---protein ligase: A3K92_05290, A3K92_09120.
  Dihydrolipoate <=> Dihydrolipoyl-AMP. ATP + Dihydrolipoate <=> Dihydrolipoyl-AMP + Diphosphate (R12434). Catalysed by lipoate---protein ligase: A3K92_05290, A3K92_09120.

[Other genes on the map]
  A3K92_08990: V-type ATP synthase subunit H [K02107]
  A3K92_08960: V-type ATP synthase subunit A [K02117; EC 7.1.2.2, 7.2.2.1]
  A3K92_08955: V-type ATP synthase subunit B [K02118]
  A3K92_08970: V-type ATP synthase subunit C [K02119]
  A3K92_08950: V-type ATP synthase subunit D [K02120]
  A3K92_08975: V-type ATP synthase subunit E [K02121]
  A3K92_08965: V-type ATP synthase subunit F [K02122]
  A3K92_08985: V-type ATP synthase subunit I [K02123]
  A3K92_08980: V-type ATP synthase subunit K [K02124]

This pathway is Metabolic pathways - Thermococcus gorgonarius.
KEGG pathway tgg01100

[Modules complete in this genome]
  Serine biosynthesis, glycerate-3P => serine (M00020)
  C10-C20 isoprenoid biosynthesis, bacteria (M00364)
  C10-C20 isoprenoid biosynthesis, archaea (M00365)
  Adenine ribonucleotide biosynthesis, IMP => ADP,ATP (M00049)
  Pyrimidine ribonucleotide biosynthesis, UMP => UDP/UTP,CDP/CTP (M00052)
  Polyamine biosynthesis, arginine => agmatine => putrescine => spermidine (M00133)
  Glycolysis, core module involving three-carbon compounds (M00002)
  Gluconeogenesis, oxaloacetate => fructose-6P (M00003)
  PRPP biosynthesis, ribose-5P => PRPP (M00005)
  Glycolysis (Embden-Meyerhof pathway), glucose => pyruvate (M00001)
  V/A-type ATPase, prokaryotes (M00159)
  Pentose phosphate pathway, archaea, fructose-6P => ribose-5P (M00580)
  Pyruvate oxidation, pyruvate => acetyl-CoA (M00307)
  C5 isoprenoid biosynthesis, mevalonate pathway, archaea (M00849)
  Molybdenum cofactor biosynthesis, GTP => molybdenum cofactor (M00880)
  Coenzyme A biosynthesis, archaea, 2-oxoisovalerate => 4-phosphopantoate => CoA (M00914)
  Pentose bisphosphate pathway (nucleoside degradation), archaea, nucleoside/NMP => 3-PGA/glycerone phosphate (M00968)
  UDP-GlcNAc biosynthesis, prokaryotes, Fru-6P => UDP-GlcNAc (M00909)
  Pyridoxal phosphate biosynthesis, R5P + glyceraldehyde-3P + glutamine => pyridoxal-P (M00916)
  GDP-Man biosynthesis, Fru-6P => GDP-Man (M01000)
  Sulfur reduction, sulfur => sulfide (M00986)

[Related pathways]
  Glycolysis / Gluconeogenesis; Citrate cycle (TCA cycle); Pentose phosphate pathway; Fructose and mannose metabolism; Galactose metabolism; Fatty acid biosynthesis; Fatty acid degradation; Oxidative phosphorylation; Arginine biosynthesis; Purine metabolism; Pyrimidine metabolism; Alanine, aspartate and glutamate metabolism; Glycine, serine and threonine metabolism; Monobactam biosynthesis; Cysteine and methionine metabolism; Valine, leucine and isoleucine degradation; Lysine biosynthesis; Arginine and proline metabolism; Tyrosine metabolism; Benzoate degradation; Phenylalanine, tyrosine and tryptophan biosynthesis; beta-Alanine metabolism; Selenocompound metabolism; Cyanoamino acid metabolism; Glutathione metabolism; Starch and sucrose metabolism; Other glycan degradation; Amino sugar and nucleotide sugar metabolism; Streptomycin biosynthesis; Teichoic acid biosynthesis; Inositol phosphate metabolism; Glycerophospholipid metabolism; Pyruvate metabolism; Aminobenzoate degradation; Glyoxylate and dicarboxylate metabolism; Nitrotoluene degradation; Propanoate metabolism; Butanoate metabolism; One carbon pool by folate; Methane metabolism; Carbon fixation by Calvin cycle; Other carbon fixation pathways; Thiamine metabolism; Riboflavin metabolism; Vitamin B6 metabolism; Nicotinate and nicotinamide metabolism; Pantothenate and CoA biosynthesis; Biotin metabolism; Lipoic acid metabolism; Folate biosynthesis; Porphyrin metabolism; Terpenoid backbone biosynthesis; Nitrogen metabolism; Sulfur metabolism
